# Biosynthesis of cofactors - Deinococcus radiopugnans
KEGG pathway dsw01240
Organism: Deinococcus radiopugnans (Prokaryotes > Bacteria > Deinococcota > Deinococcus)
The steps and any description are KEGG's general ones. This genome's genes are matched to them by orthology.
Class: Pathway map

## Menaquinone biosynthesis, futalosine pathway (module M00930, complete in this genome)
(1) Chorismate => 3-[(1-Carboxyvinyl)oxy]benzoate. Chorismate <=> 3-[(1-Carboxyvinyl)oxy]benzoate + H2O (R10666, EC 4.2.1.151). Catalysed by chorismate dehydratase: QR90_01385.
(2) 3-[(1-Carboxyvinyl)oxy]benzoate => 6-Amino-6-deoxyfutalosine. S-Adenosyl-L-methionine + 3-[(1-Carboxyvinyl)oxy]benzoate + H2O <=> 6-Amino-6-deoxyfutalosine + L-Methionine + HCO3- (R10667, EC 2.5.1.120). Catalysed by aminodeoxyfutalosine synthase: QR90_01395.
(3) 6-Amino-6-deoxyfutalosine => Futalosine. 6-Amino-6-deoxyfutalosine + H2O <=> Futalosine + Ammonia (R10695, EC 3.5.4.40). Catalysed by aminodeoxyfutalosine deaminase: QR90_07480.
(4) Futalosine => Dehypoxanthine futalosine. Futalosine + H2O <=> Dehypoxanthine futalosine + Hypoxanthine (R08587, EC 3.2.2.26). Catalysed by futalosine hydrolase: QR90_12330.
(5) Dehypoxanthine futalosine => Cyclic dehypoxanthine futalosine. Dehypoxanthine futalosine + S-Adenosyl-L-methionine <=> Cyclic dehypoxanthine futalosine + 5'-Deoxyadenosine + L-Methionine (R08588, EC 1.21.98.1). Catalysed by cyclic dehypoxanthinyl futalosine synthase: QR90_09130.
(6) Cyclic dehypoxanthine futalosine => 1,4-Dihydroxy-6-naphthoate. Cyclic dehypoxanthine futalosine <=> 1,4-Dihydroxy-6-naphthoate + Glycerone (R08589, EC 4.1.99.29). Catalysed by 5,8-dihydroxy-2-naphthoate synthase: QR90_09350.

## Pyrimidine ribonucleotide biosynthesis, UMP => UDP/UTP,CDP/CTP (module M00052, complete in this genome)
(1) UMP <=> UDP. ATP + UMP <=> ADP + UDP (R00158, EC 2.7.4.22). Catalysed by uridylate kinase: pyrH (QR90_09195).
(2) UDP <=> UTP. ATP + UDP <=> ADP + UTP (R00156, EC 2.7.4.6). Catalysed by nucleoside-diphosphate kinase: QR90_12935.
(3) UTP => CTP. ATP + UTP + Ammonia <=> ADP + Orthophosphate + CTP (R00571, EC 6.3.4.2). Catalysed by CTP synthase: pyrG (QR90_02620). Alternatively: ATP + UTP + L-Glutamine + H2O <=> ADP + Orthophosphate + CTP + L-Glutamate (R00573, EC 6.3.4.2). Catalysed by CTP synthase: pyrG.
(4) CTP <=> CDP. ATP + CDP <=> ADP + CTP (R00570, EC 2.7.4.6). Catalysed by nucleoside-diphosphate kinase: QR90_12935.

## Coenzyme A biosynthesis, pantothenate => CoA (module M00120, complete in this genome)
(1) Pantothenate => D-4'-Phosphopantothenate. ATP + Pantothenate <=> ADP + D-4'-Phosphopantothenate (R03018, EC 2.7.1.33). Catalysed by type III pantothenate kinase: QR90_13095.
(2) D-4'-Phosphopantothenate => (R)-4'-Phosphopantothenoyl-L-cysteine. CTP + D-4'-Phosphopantothenate + L-Cysteine <=> CMP + Diphosphate + (R)-4'-Phosphopantothenoyl-L-cysteine (R04231, EC 6.3.2.5). Catalysed by phosphopantothenoylcysteine decarboxylase / phosphopantothenate---cysteine ligase: QR90_16405.
(3) (R)-4'-Phosphopantothenoyl-L-cysteine => Pantetheine 4'-phosphate. (R)-4'-Phosphopantothenoyl-L-cysteine <=> Pantetheine 4'-phosphate + CO2 (R03269, EC 4.1.1.36). Catalysed by phosphopantothenoylcysteine decarboxylase / phosphopantothenate---cysteine ligase: QR90_16405.
(4) Pantetheine 4'-phosphate => Dephospho-CoA. ATP + Pantetheine 4'-phosphate <=> Diphosphate + Dephospho-CoA (R03035, EC 2.7.7.3). Catalysed by pantetheine-phosphate adenylyltransferase: QR90_15790.
(5) Dephospho-CoA => CoA. ATP + Dephospho-CoA <=> ADP + CoA (R00130, EC 2.7.1.24). Catalysed by dephospho-CoA kinase: QR90_02615.

## Adenine ribonucleotide biosynthesis, IMP => ADP,ATP (module M00049, complete in this genome)
(1) IMP => N6-(1,2-Dicarboxyethyl)-AMP. GTP + IMP + L-Aspartate <=> GDP + Orthophosphate + N6-(1,2-Dicarboxyethyl)-AMP (R01135, EC 6.3.4.4). Catalysed by adenylosuccinate synthase: QR90_16285.
(2) N6-(1,2-Dicarboxyethyl)-AMP => AMP. N6-(1,2-Dicarboxyethyl)-AMP <=> Fumarate + AMP (R01083, EC 4.3.2.2). Catalysed by adenylosuccinate lyase: QR90_06180.
(3) AMP => ADP. ATP + AMP <=> 2 ADP (R00127, EC 2.7.4.3). Catalysed by adenylate kinase: QR90_05555.
(4) ADP => ATP. ATP + NDP <=> ADP + Nucleoside triphosphate (R00331, EC 2.7.4.6). Catalysed by nucleoside-diphosphate kinase: QR90_12935.

## Lipoic acid biosynthesis, plants and bacteria, octanoyl-ACP => dihydrolipoyl-E2/H (module M00881, complete in this genome)
(1) Octanoyl-[acp] => [Lipoyl-carrier protein E2]-N6-octanoyl-L-lysine. Octanoyl-[acp] + Lipoyl-carrier protein E2 <=> [Lipoyl-carrier protein E2]-N6-octanoyl-L-lysine + Acyl-carrier protein (R12427, EC 2.3.1.181). Catalysed by lipoyl(octanoyl) transferase: QR90_03250.
(2) [Lipoyl-carrier protein E2]-N6-octanoyl-L-lysine => Enzyme N6-(dihydrolipoyl)lysine. [Lipoyl-carrier protein E2]-N6-octanoyl-L-lysine + [Fe-S] cluster scaffold protein carrying a [4Fe-4S]2+ cluster + 2 S-Adenosyl-L-methionine + 2 Reduced [2Fe-2S] ferredoxin + 8 H+ <=> Enzyme N6-(dihydrolipoyl)lysine + [Fe-S] cluster scaffold protein + 2 Hydrogen sulfide + 4 Fe2+ + 2 L-Methionine + 2 5'-Deoxyadenosine + 2 Oxidized [2Fe-2S] ferredoxin (R12423, EC 2.8.1.8). Catalysed by lipoyl synthase: QR90_03255.
(3) From the substrate of step 1: Octanoyl-[acp] => [Glycine cleavage system H]-N6-octanoyl-L-lysine. Octanoyl-[acp] + Glycine cleavage system H <=> [Glycine cleavage system H]-N6-octanoyl-L-lysine + Acyl-carrier protein (R12428, EC 2.3.1.181). Catalysed by lipoyl(octanoyl) transferase: QR90_03250.
(4) [Glycine cleavage system H]-N6-octanoyl-L-lysine => Dihydrolipoylprotein. [Glycine cleavage system H]-N6-octanoyl-L-lysine + [Fe-S] cluster scaffold protein carrying a [4Fe-4S]2+ cluster + 2 S-Adenosyl-L-methionine + 2 Reduced [2Fe-2S] ferredoxin + 8 H+ <=> Dihydrolipoylprotein + [Fe-S] cluster scaffold protein + 2 Hydrogen sulfide + 4 Fe2+ + 2 L-Methionine + 2 5'-Deoxyadenosine + 2 Oxidized [2Fe-2S] ferredoxin (R12424, EC 2.8.1.8). Catalysed by lipoyl synthase: QR90_03255.

## Pimeloyl-ACP biosynthesis, BioC-BioH pathway, malonyl-ACP => pimeloyl-ACP (module M00572, partly present)
(1) Malonyl-[acyl-carrier protein] => Malonyl-[acp] methyl ester. Reaction R09543. No gene is listed for this step.
(2) Malonyl-[acp] methyl ester => 3-Ketoglutaryl-[acp] methyl ester. Malonyl-[acp] methyl ester + Malonyl-[acyl-carrier protein] <=> 3-Ketoglutaryl-[acp] methyl ester + CO2 + Acyl-carrier protein (R10115, EC 2.3.1.179). Catalysed by 3-oxoacyl-[acyl-carrier-protein] synthase II: QR90_13965.
(3) 3-Ketoglutaryl-[acp] methyl ester => 3-Hydroxyglutaryl-[acp] methyl ester. 3-Ketoglutaryl-[acp] methyl ester + NADPH + H+ <=> 3-Hydroxyglutaryl-[acp] methyl ester + NADP+ (R10116, EC 1.1.1.100). Catalysed by 3-oxoacyl-[acyl-carrier protein] reductase: QR90_12335, QR90_13955, QR90_15915, QR90_16030.
(4) 3-Hydroxyglutaryl-[acp] methyl ester => Enoylglutaryl-[acp] methyl ester. 3-Hydroxyglutaryl-[acp] methyl ester <=> Enoylglutaryl-[acp] methyl ester + H2O (R10117, EC 4.2.1.59). Catalysed by 3-hydroxyacyl-[acyl-carrier-protein] dehydratase: QR90_14030.
(5) Enoylglutaryl-[acp] methyl ester => Glutaryl-[acp] methyl ester. Enoylglutaryl-[acp] methyl ester + NADPH + H+ <=> Glutaryl-[acp] methyl ester + NADP+ (R10118, EC 1.3.1.10). Catalysed by enoyl-[acyl-carrier protein] reductase I: QR90_14665.
(6) Glutaryl-[acp] methyl ester => 3-Ketopimeloyl-[acp] methyl ester. Glutaryl-[acp] methyl ester + Malonyl-[acyl-carrier protein] <=> 3-Ketopimeloyl-[acp] methyl ester + CO2 + Acyl-carrier protein (R10119, EC 2.3.1.179). Catalysed by 3-oxoacyl-[acyl-carrier-protein] synthase II: QR90_13965.
(7) 3-Ketopimeloyl-[acp] methyl ester => 3-Hydroxypimeloyl-[acp] methyl ester. 3-Ketopimeloyl-[acp] methyl ester + NADPH + H+ <=> 3-Hydroxypimeloyl-[acp] methyl ester + NADP+ (R10120, EC 1.1.1.100). Catalysed by 3-oxoacyl-[acyl-carrier protein] reductase: QR90_12335, QR90_13955, QR90_15915, QR90_16030.
(8) 3-Hydroxypimeloyl-[acp] methyl ester => Enoylpimeloyl-[acp] methyl ester. 3-Hydroxypimeloyl-[acp] methyl ester <=> Enoylpimeloyl-[acp] methyl ester + H2O (R10121, EC 4.2.1.59). Catalysed by 3-hydroxyacyl-[acyl-carrier-protein] dehydratase: QR90_14030.
(9) Enoylpimeloyl-[acp] methyl ester => Pimeloyl-[acyl-carrier protein] methyl ester. Enoylpimeloyl-[acp] methyl ester + NADPH + H+ <=> Pimeloyl-[acyl-carrier protein] methyl ester + NADP+ (R10122, EC 1.3.1.10). Catalysed by enoyl-[acyl-carrier protein] reductase I: QR90_14665.
(10) Pimeloyl-[acyl-carrier protein] methyl ester => Pimeloyl-[acyl-carrier protein]. Reaction R09725. No gene is listed for this step.

## De novo pyrimidine biosynthesis, glutamine (+ PRPP) => UMP (module M00051, partly present)
(1) L-Glutamine => Carbamoyl phosphate. 2 ATP + L-Glutamine + HCO3- + H2O <=> 2 ADP + Orthophosphate + L-Glutamate + Carbamoyl phosphate (R00575, EC 6.3.5.5). Catalysed by carbamoyl-phosphate synthase large subunit: carB (QR90_13440); carbamoyl-phosphate synthase small subunit: QR90_03010.
(2) Carbamoyl phosphate => N-Carbamoyl-L-aspartate. Carbamoyl phosphate + L-Aspartate <=> Orthophosphate + N-Carbamoyl-L-aspartate (R01397, EC 2.1.3.2). Catalysed by aspartate carbamoyltransferase catalytic subunit: QR90_01285.
(3) N-Carbamoyl-L-aspartate => (S)-Dihydroorotate. (S)-Dihydroorotate + H2O <=> N-Carbamoyl-L-aspartate (R01993, EC 3.5.2.3). Catalysed by dihydroorotase: QR90_01150.
(4) (S)-Dihydroorotate => Orotate. (S)-Dihydroorotate + Quinone <=> Orotate + Hydroquinone (R01868, EC 1.3.5.2). Catalysed by dihydroorotate dehydrogenase: QR90_07535.
(5) Orotate + 5-Phospho-alpha-D-ribose 1-diphosphate => Orotidine 5'-phosphate. Orotidine 5'-phosphate + Diphosphate <=> Orotate + 5-Phospho-alpha-D-ribose 1-diphosphate (R01870, EC 2.4.2.10). Catalysed by orotate phosphoribosyltransferase: QR90_11005.
(6) Orotidine 5'-phosphate => UMP. Orotidine 5'-phosphate <=> UMP + CO2 (R00965, EC 4.1.1.23). Catalysed by orotidine-5'-phosphate decarboxylase: QR90_01550.

## Siroheme biosynthesis, glutamyl-tRNA => siroheme (module M00846, partly present)
(1) L-Glutamyl-tRNA(Glu) => (S)-4-Amino-5-oxopentanoate. L-Glutamyl-tRNA(Glu) + NADPH + H+ <=> (S)-4-Amino-5-oxopentanoate + tRNA(Glu) + NADP+ (R04109, EC 1.2.1.70). Catalysed by glutamyl-tRNA reductase: QR90_11135.
(2) (S)-4-Amino-5-oxopentanoate => 5-Aminolevulinate. 5-Aminolevulinate <=> (S)-4-Amino-5-oxopentanoate (R02272, EC 5.4.3.8). Catalysed by glutamate-1-semialdehyde 2,1-aminomutase: QR90_02065.
(3) 5-Aminolevulinate => Porphobilinogen. Reaction R00036. No gene is listed for this step.
(4) Porphobilinogen => Hydroxymethylbilane. 4 Porphobilinogen + H2O <=> Hydroxymethylbilane + 4 Ammonia (R00084, EC 2.5.1.61). Catalysed by hydroxymethylbilane synthase: QR90_04405.
(5) Hydroxymethylbilane => Uroporphyrinogen III. Hydroxymethylbilane <=> Uroporphyrinogen III + H2O (R03165, EC 4.2.1.75). Catalysed by uroporphyrinogen III methyltransferase / synthase: QR90_10615.
(6) Uroporphyrinogen III => Precorrin 2. 2 S-Adenosyl-L-methionine + Uroporphyrinogen III <=> 2 S-Adenosyl-L-homocysteine + Precorrin 2 (R03194, EC 2.1.1.107). Catalysed by uroporphyrinogen III methyltransferase / synthase: QR90_10615.
(7) Precorrin 2 => Sirohydrochlorin. Precorrin 2 + NAD+ <=> Sirohydrochlorin + NADH + H+ (R03947, EC 1.3.1.76). Catalysed by precorrin-2 dehydrogenase: QR90_11140.
(8) Sirohydrochlorin => Siroheme. Reaction R02864. No gene is listed for this step.

## Pantothenate biosynthesis, valine/L-aspartate => pantothenate (module M00119, partly present)
(1) L-Valine <=> 3-Methyl-2-oxobutanoic acid. L-Valine + 2-Oxoglutarate <=> 3-Methyl-2-oxobutanoic acid + L-Glutamate (R01214, EC 2.6.1.42). Catalysed by branched-chain amino acid aminotransferase: QR90_10210.
(2) 3-Methyl-2-oxobutanoic acid => 2-Dehydropantoate. 5,10-Methylenetetrahydrofolate + 3-Methyl-2-oxobutanoic acid + H2O <=> Tetrahydrofolate + 2-Dehydropantoate (R01226, EC 2.1.2.11). Catalysed by 3-methyl-2-oxobutanoate hydroxymethyltransferase: QR90_02485.
(3) 2-Dehydropantoate => (R)-Pantoate. (R)-Pantoate + NADP+ <=> 2-Dehydropantoate + NADPH + H+ (R02472, EC 1.1.1.169). Catalysed by 2-dehydropantoate 2-reductase: QR90_16035.
(4) New starting compound: L-Aspartate => beta-Alanine. Reaction R00489. No gene is listed for this step.
(5) (R)-Pantoate + beta-Alanine => Pantothenate. ATP + (R)-Pantoate + beta-Alanine <=> AMP + Diphosphate + Pantothenate (R02473, EC 6.3.2.1). Catalysed by pantoate--beta-alanine ligase: QR90_06190.

## Molybdenum cofactor biosynthesis, GTP => molybdenum cofactor (module M00880, partly present)
(1) GTP => (8S)-3',8-Cyclo-7,8-dihydroguanosine 5'-triphosphate. GTP + S-Adenosyl-L-methionine + Reduced acceptor <=> (8S)-3',8-Cyclo-7,8-dihydroguanosine 5'-triphosphate + 5'-Deoxyadenosine + L-Methionine + Acceptor (R09394, EC 4.1.99.22). Catalysed by GTP 3',8-cyclase: QR90_00675.
(2) (8S)-3',8-Cyclo-7,8-dihydroguanosine 5'-triphosphate => Precursor Z. (8S)-3',8-Cyclo-7,8-dihydroguanosine 5'-triphosphate + H2O <=> Precursor Z + Diphosphate (R11372, EC 4.6.1.17). Catalysed by cyclic pyranopterin monophosphate synthase: QR90_13390.
(3) Precursor Z => Molybdopterin. Precursor Z + 2 Thiocarboxy-[sulfur-carrier protein] <=> Molybdopterin + 2 Sulfur-carrier protein (R09395, EC 2.8.1.12). Catalysed by MoaE-MoaD fusion protein: QR90_01805.
(4) Molybdopterin => Adenylated molybdopterin. Reaction R09726. No gene is listed for this step.
(5) Adenylated molybdopterin => Molybdoenzyme molybdenum cofactor. Adenylated molybdopterin + Molybdate <=> Molybdoenzyme molybdenum cofactor + AMP + H2O (R09735, EC 2.10.1.1). Catalysed by molybdopterin molybdotransferase: QR90_11250.

## C1-unit interconversion, prokaryotes (module M00140, partly present)
(1) Tetrahydrofolate => 5,10-Methylenetetrahydrofolate. 5,10-Methylenetetrahydrofolate + Glycine + H2O <=> Tetrahydrofolate + L-Serine (R00945, EC 2.1.2.1). Catalysed by glycine hydroxymethyltransferase: glyA (QR90_09595).
(2) 5,10-Methylenetetrahydrofolate <=> 5,10-Methenyltetrahydrofolate. 5,10-Methylenetetrahydrofolate + NADP+ <=> 5,10-Methenyltetrahydrofolate + NADPH (R01220, EC 1.5.1.5). Catalysed by methylenetetrahydrofolate dehydrogenase (NADP+) / methenyltetrahydrofolate cyclohydrolase: QR90_04575, QR90_11960.
(3) 5,10-Methenyltetrahydrofolate <=> 10-Formyltetrahydrofolate. 5,10-Methenyltetrahydrofolate + H2O <=> 10-Formyltetrahydrofolate + H+ (R01655, EC 3.5.4.9). Catalysed by methylenetetrahydrofolate dehydrogenase (NADP+) / methenyltetrahydrofolate cyclohydrolase: QR90_04575, QR90_11960.
(4) 10-Formyltetrahydrofolate => Tetrahydrofolate. Reaction R00943. No gene is listed for this step.

## Further reactions
  Sirohydrochlorin => Cobalt-sirohydrochlorin. Sirohydrochlorin + Cobalt ion <=> Cobalt-sirohydrochlorin + 2 H+ (R05807, EC 4.99.1.3). Catalysed by sirohydrochlorin cobaltochelatase: QR90_14640.
  (1R,6R)-6-Hydroxy-2-succinylcyclohexa-2,4-diene-1-carboxylate => 2-Succinylbenzoate. 2-Succinylbenzoate + H2O <=> (1R,6R)-6-Hydroxy-2-succinylcyclohexa-2,4-diene-1-carboxylate (R04031, EC 4.2.1.113). Catalysed by o-succinylbenzoate synthase: QR90_02555, QR90_04935.
  1,4-Dihydroxy-2-naphthoyl-CoA => 1,4-Dihydroxy-2-naphthoate. 1,4-Dihydroxy-2-naphthoyl-CoA + H2O <=> 1,4-Dihydroxy-2-naphthoate + CoA (R07262, EC 3.1.2.28). Catalysed by 1,4-dihydroxy-2-naphthoyl-CoA hydrolase: QR90_04415, QR90_06080.
  L-Glutamate => L-Glutamyl-tRNA(Glu). tRNA(Glu) + L-Glutamate + ATP <=> L-Glutamyl-tRNA(Glu) + Diphosphate + AMP (R05578, EC 6.1.1.17). Catalysed by glutamyl-tRNA synthetase: QR90_05405.
  Riboflavin => FMN. ATP + Riboflavin <=> ADP + FMN (R00549, EC 2.7.1.26). Catalysed by riboflavin kinase / FMN adenylyltransferase: QR90_09340.
  FMN => FAD. ATP + FMN <=> Diphosphate + FAD (R00161, EC 2.7.7.2). Catalysed by riboflavin kinase / FMN adenylyltransferase: QR90_09340.
  Demethylmenaquinol => Menaquinol. Demethylmenaquinol + S-Adenosyl-L-methionine <=> Menaquinol + S-Adenosyl-L-homocysteine (R09736, EC 2.1.1.163). Catalysed by demethylmenaquinone methyltransferase / 2-methoxy-6-polyprenyl-1,4-benzoquinol methylase: QR90_16380.
  4-Hydroxybenzoate + all-trans-Polyprenyl diphosphate => 4-Hydroxy-3-polyprenylbenzoate. all-trans-Polyprenyl diphosphate + 4-Hydroxybenzoate <=> 4-Hydroxy-3-polyprenylbenzoate + Diphosphate (R05000, EC 2.5.1.39). Catalysed by 4-hydroxybenzoate polyprenyltransferase: QR90_00110.
  4-Hydroxy-3-polyprenylbenzoate => 2-Polyprenylphenol. 2-Polyprenylphenol + CO2 <=> 4-Hydroxy-3-polyprenylbenzoate (R04985, EC 4.1.1.98). Catalysed by 4-hydroxy-3-polyprenylbenzoate decarboxylase: QR90_03050; flavin prenyltransferase: QR90_09760.
  2-Methoxy-6-all-trans-polyprenyl-1,4-benzoquinol => 5-Methoxy-2-methyl-3-(all-trans-polyprenyl)benzene-1,4-diol. S-Adenosyl-L-methionine + 2-Methoxy-6-all-trans-polyprenyl-1,4-benzoquinol <=> S-Adenosyl-L-homocysteine + 5-Methoxy-2-methyl-3-(all-trans-polyprenyl)benzene-1,4-diol (R09737, EC 2.1.1.201). Catalysed by demethylmenaquinone methyltransferase / 2-methoxy-6-polyprenyl-1,4-benzoquinol methylase: QR90_16380.
  Cob(II)yrinate a,c diamide => Adenosyl cobyrinate a,c diamide. 2 ATP + 2 Cob(II)yrinate a,c diamide + [Reduced NADPH---hemoprotein reductase] <=> 2 Triphosphate + 2 Adenosyl cobyrinate a,c diamide + [Oxidized NADPH---hemoprotein reductase] (R12184, EC 2.5.1.17). Catalysed by cob(I)alamin adenosyltransferase: QR90_11245.
  Deamino-NAD+ => NAD+. ATP + Deamino-NAD+ + Ammonia <=> AMP + Diphosphate + NAD+ (R00189, EC 6.3.1.5). Catalysed by NAD+ synthase: QR90_11265.
  D-Fructose 6-phosphate => D-Mannose 6-phosphate. D-Mannose 6-phosphate <=> D-Fructose 6-phosphate (R00772, EC 5.3.1.8). Catalysed by mannose-6-phosphate isomerase: QR90_13780.
  7,8-Dihydroneopterin => 6-(Hydroxymethyl)-7,8-dihydropterin. 7,8-Dihydroneopterin <=> Glycolaldehyde + 6-(Hydroxymethyl)-7,8-dihydropterin (R03504, EC 4.1.2.25). Catalysed by 7,8-dihydroneopterin aldolase/epimerase/oxygenase: QR90_15235.
  6-(Hydroxymethyl)-7,8-dihydropterin => Dihydropteroate. 6-(Hydroxymethyl)-7,8-dihydropterin + 4-Aminobenzoate <=> Dihydropteroate + H2O (R03066, EC 2.5.1.15). Catalysed by dihydropteroate synthase: QR90_15240.
  6-Hydroxymethyl-7,8-dihydropterin diphosphate => Dihydropteroate. 6-Hydroxymethyl-7,8-dihydropterin diphosphate + 4-Aminobenzoate <=> Diphosphate + Dihydropteroate (R03067, EC 2.5.1.15). Catalysed by dihydropteroate synthase: QR90_15240.
  Dihydropteroate => Dihydrofolate. ATP + Dihydropteroate + L-Glutamate <=> ADP + Orthophosphate + Dihydrofolate (R02237, EC 6.3.2.12, 6.3.2.17). Catalysed by dihydrofolate synthase / folylpolyglutamate synthase: QR90_00380, QR90_12545.
  Dihydrofolate <=> Tetrahydrofolate. Tetrahydrofolate + NAD+ <=> Dihydrofolate + NADH + H+ (R00936, EC 1.5.1.3). Catalysed by dihydrofolate reductase: QR90_15525.
  Dihydrofolate <=> Tetrahydrofolate. Tetrahydrofolate + NADP+ <=> Dihydrofolate + NADPH + H+ (R00939, EC 1.5.1.3). Catalysed by dihydrofolate reductase: QR90_15525.
  UDP-glucose => UDP-glucuronate. UDP-glucose + H2O + 2 NAD+ <=> UDP-glucuronate + 2 NADH + 2 H+ (R00286, EC 1.1.1.22). Catalysed by UDPglucose 6-dehydrogenase: QR90_15150.
  Pyridoxine phosphate => Pyridoxal phosphate. Pyridoxine phosphate + Oxygen <=> Hydrogen peroxide + Pyridoxal phosphate (R00278, EC 1.4.3.5). Catalysed by pyridoxamine 5'-phosphate oxidase: QR90_12295.
  Thiamine => Thiamin diphosphate. ATP + Thiamine <=> AMP + Thiamin diphosphate (R00619, EC 2.7.6.2). Catalysed by thiamine pyrophosphokinase: QR90_00930.
  (2R)-O-Phospho-3-sulfolactate => (2R)-3-Sulfolactate. (2R)-O-Phospho-3-sulfolactate + H2O <=> (2R)-3-Sulfolactate + Orthophosphate (R05789, EC 3.1.3.71). Catalysed by 2-phosphosulfolactate phosphatase: QR90_07460.
  3-Aminopropanal => beta-Alanine. 3-Aminopropanal + NAD+ + H2O <=> beta-Alanine + NADH + H+ (R00904, EC 1.2.1.3). Catalysed by aldehyde dehydrogenase (NAD+): QR90_04100.
  Siroheme => 12,18-Didecarboxysiroheme. Siroheme <=> 12,18-Didecarboxysiroheme + 2 CO2 (R12000, EC 4.1.1.111). Catalysed by siroheme decarboxylase: QR90_06060.
  D-Ribose 5-phosphate + D-Glyceraldehyde 3-phosphate + L-Glutamine => Pyridoxal phosphate. D-Ribose 5-phosphate + D-Glyceraldehyde 3-phosphate + L-Glutamine <=> Pyridoxal phosphate + L-Glutamate + 3 H2O + Orthophosphate (R10089, EC 4.3.3.6). Catalysed by pyridoxal 5'-phosphate synthase pdxS subunit: QR90_07960; pyridoxal 5'-phosphate synthase pdxT subunit: QR90_07965.
  (R)-2-Hydroxybutane-1,2,4-tricarboxylate <=> Homoisocitrate (R09720, EC 4.2.1.114). Catalysed by methanogen homoaconitase large subunit: QR90_09055; methanogen homoaconitase small subunit: QR90_07810.
  (R)-(Homo)2-citrate <=> (-)-threo-Iso(homo)2-citrate (R10391, EC 4.2.1.114). Catalysed by methanogen homoaconitase large subunit: QR90_09055; methanogen homoaconitase small subunit: QR90_07810.
  (R)-(Homo)3-citrate <=> (-)-threo-Iso(homo)3-citrate (R10394, EC 4.2.1.114). Catalysed by methanogen homoaconitase large subunit: QR90_09055; methanogen homoaconitase small subunit: QR90_07810.
  4-Amino-4-deoxychorismate => 4-Aminobenzoate. 4-Amino-4-deoxychorismate <=> 4-Aminobenzoate + Pyruvate (R05553, EC 4.1.3.38). Catalysed by 4-amino-4-deoxychorismate lyase: QR90_07520.
  Phylloquinone => Phylloquinol. Phylloquinone + NADH + H+ <=> Phylloquinol + NAD+ (R03816, EC 1.6.5.2). Catalysed by NAD(P)H dehydrogenase (quinone): QR90_09020.
  Heme => Heme O. Heme + H2O + trans,trans-Farnesyl diphosphate <=> Heme O + Diphosphate (R07411, EC 2.5.1.141). Catalysed by heme o synthase: QR90_12440.
  Heme O => Heme A. Heme O + H2O + 2 Acceptor <=> Heme A + 2 Reduced acceptor (R07412, EC 1.17.99.9). Catalysed by heme a synthase: QR90_12445.
  GTP => 7,8-Dihydroneopterin 3'-triphosphate. GTP + H2O <=> 7,8-Dihydroneopterin 3'-triphosphate + Formate (R00424, EC 3.5.4.16). Catalysed by GTP cyclohydrolase IA: QR90_11865.
  Menaquinone => Menaquinol. Menaquinone + H+ + NADH <=> Menaquinol + NAD+ (R02964, EC 1.6.5.2). Catalysed by NAD(P)H dehydrogenase (quinone): QR90_09020.
  Dihydrofolate <=> Folate. Dihydrofolate + NAD+ <=> Folate + NADH + H+ (R02235, EC 1.5.1.3). Catalysed by dihydrofolate reductase: QR90_15525.
  Folate => Tetrahydrofolate. Tetrahydrofolate + 2 NAD+ <=> Folate + 2 NADH + 2 H+ (R00937, EC 1.5.1.3). Catalysed by dihydrofolate reductase: QR90_15525.
  Tetrahydrofolate <=> THF-L-glutamate. ATP + Tetrahydrofolate + L-Glutamate <=> ADP + Orthophosphate + THF-L-glutamate (R00942, EC 6.3.2.17). Catalysed by dihydrofolate synthase / folylpolyglutamate synthase: QR90_00380, QR90_12545.
  Folate => Tetrahydrofolate. Tetrahydrofolate + 2 NADP+ <=> Folate + 2 NADPH + 2 H+ (R00940, EC 1.5.1.3). Catalysed by dihydrofolate reductase: QR90_15525.
  Dihydrofolate <=> Folate. Dihydrofolate + NADP+ <=> Folate + NADPH + H+ (R02236, EC 1.5.1.3). Catalysed by dihydrofolate reductase: QR90_15525.
  Enzyme N6-(dihydrolipoyl)lysine <=> Enzyme N6-(lipoyl)lysine. Enzyme N6-(dihydrolipoyl)lysine + NAD+ <=> Enzyme N6-(lipoyl)lysine + NADH + H+ (R07618, EC 1.8.1.4). Catalysed by dihydrolipoyl dehydrogenase: QR90_02940, QR90_13775.
  Pyridoxal <=> Pyridoxal phosphate. ATP + Pyridoxal <=> ADP + Pyridoxal phosphate (R00174, EC 2.7.1.35). Catalysed by pyridoxine kinase: QR90_04005.
  L-Methionine => S-Adenosyl-L-methionine. Orthophosphate + Diphosphate + S-Adenosyl-L-methionine <=> ATP + L-Methionine + H2O (R00177, EC 2.5.1.6). Catalysed by S-adenosylmethionine synthetase: QR90_14310.
  Nicotinate => Nicotinate D-ribonucleotide. Nicotinate D-ribonucleotide + Diphosphate + ADP + Orthophosphate <=> Nicotinate + 5-Phospho-alpha-D-ribose 1-diphosphate + ATP + H2O + H+ (R01724, EC 6.3.4.21). Catalysed by nicotinate phosphoribosyltransferase: QR90_11260.
  Cob(I)alamin => Cobamide coenzyme. ATP + Cob(I)alamin <=> Triphosphate + Cobamide coenzyme (R01492, EC 2.5.1.17). Catalysed by cob(I)alamin adenosyltransferase: QR90_11245.
  Pyridoxine <=> Pyridoxine phosphate. ATP + Pyridoxine <=> ADP + Pyridoxine phosphate (R01909, EC 2.7.1.35). Catalysed by pyridoxine kinase: QR90_04005.
  L-Cysteine => [Enzyme]-S-sulfanylcysteine. [Enzyme]-cysteine + L-Cysteine <=> [Enzyme]-S-sulfanylcysteine + L-Alanine (R07460, EC 2.8.1.7). Catalysed by cysteine desulfurase: QR90_07730.
  7,8-Dihydrobiopterin => Tetrahydrobiopterin. Tetrahydrobiopterin + NADP+ <=> 7,8-Dihydrobiopterin + NADPH + H+ (R11765, EC 1.5.1.3). Catalysed by dihydrofolate reductase: QR90_15525.
  THF-polyglutamate <=> THF-polyglutamate. ATP + THF-polyglutamate(n) + L-Glutamate <=> ADP + Orthophosphate + THF-polyglutamate(n+1) (R04241, EC 6.3.2.17). Catalysed by dihydrofolate synthase / folylpolyglutamate synthase: QR90_00380, QR90_12545.

## Other genes on the map
  QR90_15230: 2-amino-4-hydroxy-6-hydroxymethyldihydropteridine pyrophosphokinase [K00950; EC 2.7.6.3]

## Modules complete in this genome
  Adenine ribonucleotide biosynthesis, IMP => ADP,ATP (M00049)
  Pyrimidine ribonucleotide biosynthesis, UMP => UDP/UTP,CDP/CTP (M00052)
  Coenzyme A biosynthesis, pantothenate => CoA (M00120)
  Lipoic acid biosynthesis, plants and bacteria, octanoyl-ACP => dihydrolipoyl-E2/H (M00881)
  Pyridoxal phosphate biosynthesis, R5P + glyceraldehyde-3P + glutamine => pyridoxal-P (M00916)
  Menaquinone biosynthesis, futalosine pathway (M00930)
